KBase model GCF_000473995.1: Glycolysis / Gluconeogenesis
Organism: Clostridium saccharobutylicum DSM 13864
20 reactions and 30 genes.
The model file names no subsystems; reactions are grouped by the subsystem or pathway that their identifiers have in BiGG, VMH, KEGG or MetaCyc, so a group may be only a fragment of its pathway.

- ATP + Oxaloacetate → ADP + CO2 + Phosphoenolpyruvate in the cytosol. ATP:oxaloacetate carboxy-lyase (transphosphorylating;phosphoenolpyruvate-forming) (EC 4.1.1.49), encoded by CLSA_RS06200 and pckA [CLSA_RS16700].
- ATP + Pyruvate ⇌ ADP + Phosphoenolpyruvate + H+ in the cytosol. ATP:pyruvate 2-O-phosphotransferase (EC 2.7.1.40), encoded by pyk [CLSA_RS02965] and pyk [CLSA_RS20640].
- 2-Phospho-D-glycerate ⇌ H2O + Phosphoenolpyruvate in the cytosol. 2-phospho-D-glycerate hydro-lyase (phosphoenolpyruvate-forming) (EC 4.2.1.11), encoded by eno [CLSA_RS19410].
- H2O + Salicin-6P → beta-D-Glucose 6-phosphate + Saligenin in the cytosol. Salicin 6-phosphate glucohydrolase (EC 3.2.1.86), encoded by CLSA_RS04825 and CLSA_RS04775 and CLSA_RS17340 and CLSA_RS07355 and CLSA_RS19925.
- beta-D-Glucose 6-phosphate ⇌ D-fructose-6-phosphate in the cytosol. beta-D-Glucose 6-phosphate ketol-isomerase (EC 5.3.1.9), encoded by CLSA_RS01810.
- D-glucose-6-phosphate ⇌ beta-D-Glucose 6-phosphate in the cytosol. alpha-D-Glucose 6-phosphate ketol-isomerase (EC 5.1.3.15, 5.3.1.9), encoded by CLSA_RS01810.
- NAD + Phosphate + Glyceraldehyde3-phosphate ⇌ NADH + H+ + 1,3-Bisphospho-D-glycerate in the cytosol. D-Glyceraldehyde-3-phosphate:NAD+ oxidoreductase(phosphorylating) (EC 1.2.1.12, 1.2.1.59), encoded by gap [CLSA_RS19440].
- ATP + 3-Phosphoglycerate ⇌ ADP + 1,3-Bisphospho-D-glycerate in the cytosol. ATP:3-phospho-D-glycerate 1-phosphotransferase (EC 2.7.2.3), encoded by CLSA_RS19435.
- H2O + 1,3-Bisphospho-D-glycerate → Phosphate + H+ + 3-Phosphoglycerate in the cytosol. 3-Phospho-D-glyceroyl phosphate phosphohydrolase (EC 3.6.1.7), encoded by CLSA_RS05525.
- 2-Phospho-D-glycerate ⇌ 3-Phosphoglycerate in the cytosol. 2-Phospho-D-glycerate 2,3-phosphomutase (EC 5.4.2.1, 5.4.2.11, 5.4.2.12), encoded by gpmI [CLSA_RS19425].
- NAD + L-Lactate ⇌ NADH + Pyruvate + H+ in the cytosol. (S)-Lactate:NAD+ oxidoreductase (EC 1.1.1.27), encoded by CLSA_RS06135 and CLSA_RS21020 and CLSA_RS15180.
- Pyruvate + TPP + H+ → CO2 + 2-Hydroxyethyl-ThPP in the cytosol. pyruvate:thiamin diphosphate acetaldehydetransferase (decarboxylating) (EC 1.2.4.1, 2.2.1.6, 4.1.1.1), encoded by ilvB [CLSA_RS08415] and CLSA_RS08410 and ilvB [CLSA_RS01370] and ilvN [CLSA_RS01340].
- Glyceraldehyde3-phosphate ⇌ Glycerone-phosphate in the cytosol. D-glyceraldehyde-3-phosphate aldose-ketose-isomerase (EC 5.3.1.1), encoded by tpiA [CLSA_RS19430].
- ADPglucose + glycogen(n-1) ⇌ ADP + Glycogen in the cytosol. glycogen synthase (ADPGlc) (EC 2.4.1.21), encoded by glgA [CLSA_RS21065].
- H2O + Arbutin-6P → Quinol + beta-D-Glucose 6-phosphate in the cytosol. Arbutin 6-phosphate glucohydrolase (EC 3.2.1.86), encoded by CLSA_RS04825 and CLSA_RS04775 and CLSA_RS17340 and CLSA_RS07355 and CLSA_RS19925.
- NAD + Ethanol ⇌ NADH + H+ + Acetaldehyde in the cytosol. Ethanol:NAD+ oxidoreductase (EC 1.1.1.1, 1.1.1.71), encoded by adhE [CLSA_RS01635] and CLSA_RS17360.
- H2O + NAD + Acetaldehyde → NADH + Acetate + 2 H+ in the cytosol. Acetaldehyde:NAD+ oxidoreductase (EC 1.2.1.3, 1.2.1.5), encoded by CLSA_RS07430.
- Glucose-1-phosphate ⇌ D-glucose-6-phosphate in the cytosol. alpha-D-Glucose 1-phosphate 1,6-phosphomutase (EC 5.4.2.2, 5.4.2.5), encoded by CLSA_RS05995 and CLSA_RS20320.
- D-Glucose ⇌ beta-D-Glucose in the cytosol. D-glucose 1-epimerase (EC 5.1.3.3), encoded by CLSA_RS03640.
- H2O + NADP + Glyceraldehyde3-phosphate → NADPH + 2 H+ + 3-Phosphoglycerate in the cytosol. D-glyceraldehyde 3-phosphate:NADP+ oxidoreductase (EC 1.2.1.9), encoded by CLSA_RS18215 and CLSA_RS18245.